One subsystem of AGORA2 Escherichia coli ED1a, a genome-scale metabolic model of Escherichia coli ED1a, version 2.01: 16 reactions and 19 genes.

- ATP + 5-Phospho-alpha-D-ribose 1-diphosphate -> Diphosphate + 1-(5-Phosphoribosyl)-ATP in the cytosol. ATP phosphoribosyltransferase (EC 2.4.2.17), encoded by 585397.9.2380_1.peg.
- H2O + 1-(5-Phosphoribosyl)-ATP -> H+ + Diphosphate + 1-(5-Phosphoribosyl)-AMP in the cytosol. phosphoribosyl-ATP pyrophosphatase (EC 3.6.1.31), encoded by 585397.9.2387_5_4.peg.
- H2O + 1-(5-Phosphoribosyl)-AMP -> 1-(5-Phosphoribosyl)-5-[(5-phosphoribosylamino)methylideneamino]imidazole-4-carboxamide in the cytosol. phosphoribosyl-AMP cyclohydrolase (EC 3.5.4.19), encoded by 585397.9.2387_5_4.peg.
- 1-(5-Phosphoribosyl)-5-[(5-phosphoribosylamino)methylideneamino]imidazole-4-carboxamide <-> 5-[(5-phospho-1-deoxyribulos-1-ylamino)methylideneamino]-1-(5-phosphoribosyl)imidazole-4-carboxamide in the cytosol. 1-(5-phosphoribosyl)-5-[(5-phosphoribosylamino)methylideneamino)imidazole-4-carboxamide isomerase (EC 5.3.1.16), encoded by 585397.9.2385_6.peg.
- L-glutamine + 5-[(5-phospho-1-deoxyribulos-1-ylamino)methylideneamino]-1-(5-phosphoribosyl)imidazole-4-carboxamide -> 5-Amino-1-(5-Phospho-D-ribosyl)imidazole-4-carboxamide + D-erythro-1-(Imidazol-4-yl)glycerol 3-phosphate + L-glutamate + H+ in the cytosol. Imidazole-glycerol-3-phosphate synthase (EC 2.4.2.-), encoded by 585397.9.2384_7.peg.
- D-erythro-1-(Imidazol-4-yl)glycerol 3-phosphate -> H2O + 3-(Imidazol-4-yl)-2-oxopropyl phosphate in the cytosol. imidazoleglycerol-phosphate dehydratase (EC 4.2.1.19), encoded by 585397.9.2383_11_8.peg.
- 2-Oxoglutarate + L-Histidinol phosphate <-> L-glutamate + 3-(Imidazol-4-yl)-2-oxopropyl phosphate in the cytosol. Histidinol-phosphate aminotransferase (EC 2.6.1.9), encoded by 585397.9.2382_9.peg.
- N-Formimidoyl-L-glutamate + H2O + H+ -> Formamide + L-glutamate in the cytosol. formimidoylglutamase (EC 3.5.3.8), encoded by ECED1_RS23775.
- H2O + L-Histidinol phosphate -> L-Histidinol + phosphate in the cytosol. histidinol-phosphatase (EC 3.1.3.15), encoded by 585397.9.2383_11_8.peg.
- H2O + L-Histidinol + 2 NAD+ -> 3 H+ + L-histidine + 2 NADH in the cytosol. histidinol dehydrogenase (EC 1.1.1.23), encoded by 585397.9.2381_15.peg.
- H+ + L-histidine -> CO2 + Histamine in the cytosol. Histidine Decarboxylase (EC 4.1.1.22, 4.1.1.28), encoded by WP_001005564.1 or ECED1_RS23505.
- L-Histidinol + NAD+ <-> H+ + L-Histidinal + NADH in the cytosol. L-histidinol:NAD+ oxidoreductase, encoded by (ECED1_RS12005 or WP_012601598.1) or (ECED1_RS12005 or WP_012601598.1).
- H2O + L-Histidinal + NAD+ -> 2 H+ + L-histidine + NADH in the cytosol. L-histidinal:NAD+ oxidoreductase, encoded by (ECED1_RS12005 or WP_012601598.1) or (ECED1_RS12005 or WP_012601598.1).
- H2O + imidazole-4-acetaldehyde + NAD+ -> 2 H+ + imidazol-4-ylacetate + NADH in the cytosol. Imidazole Acetaldeyde Dehydrogenase (EC 1.2.1.3), encoded by WP_000115928.1 or WP_000153502.1 or WP_000183974.1 or WP_000997838.1 or WP_001075694.1.
- H2O + Indole-3-acetamide -> indole-3-acetate + Ammonium in the cytosol. iad[c] amidohydrolase (EC 3.5.1.4), encoded by ECED1_RS01285.
- H2O + N-Formyl-L-aspartate <-> L-aspartate + Formate in the cytosol. N-Formyl-L-aspartate amidohydrolase, encoded by ECED1_RS09990.

Genes: 585397.9.2380_1.peg, ECED1_RS23775, WP_001005564.1, ECED1_RS23505, 585397.9.2381_15.peg, ECED1_RS12005, WP_012601598.1, 585397.9.2383_11_8.peg, 585397.9.2382_9.peg, 585397.9.2384_7.peg, WP_000115928.1, WP_000153502.1, WP_000183974.1, WP_000997838.1, WP_001075694.1, ECED1_RS01285, ECED1_RS09990, 585397.9.2387_5_4.peg, 585397.9.2385_6.peg

Subsystem: Histidine metabolism